AGORA2 Escherichia coli FDA506: Lysine metabolism
Organism: Escherichia coli FDA506
21 reactions and 22 genes.

reaction | equation | compartment | EC | gene rule | PMID
ACCOALYS2: Lysine biosynthesis AAA pathway 2/AcetylCoA to Lysine | N2-Acetyl-L-aminoadipyl-delta-phosphate + Nicotinamide adenine dinucleotide phosphate - reduced → N2-Acetyl-L-aminoadipate semialdehyde + Nicotinamide adenine dinucleotide phosphate + hydrogenphosphate | cytosol | - | BE93_RS03290 or WP_000799956.1 | -
CELYSOR: N2-(D-1-carboxylethyl)-L-lysine:NADP+ oxidoreductase (L-lysine-forming) | Water + Lysopine + Nicotinamide adenine dinucleotide phosphate ⇌ proton + L-lysine + Nicotinamide adenine dinucleotide phosphate - reduced + Pyruvate | cytosol | - | BE93_RS20350 or WP_001301911.1 | -
LYSAM: Lysine 2,3-aminomutase (EC 5.4.3.2) | L-lysine ⇌ (3S)-3,6-Diaminohexanoate | cytosol | 5.4.3.2 | BE93_RS23660 | -
LYSDC: lysine decarboxylase | proton + L-lysine → 1,5-Diaminopentane + Carbon dioxide | cytosol | 4.1.1.18 | (WP_001295380.1 or WP_000978640.1) or BE93_RS23735 or BE93_RS21510 | -
DAPAT: Cadaverine aminotranferase | 1,5-Diaminopentane + 2-Oxoglutarate → L-glutamate + Water + proton + Piperideine | cytosol | - | - | -
APTNAT: 5-aminopentanoate:2-oxoglutarate aminotransferase | 5-Aminopentanoate + 2-Oxoglutarate ⇌ L-glutamate + 5-Oxopentanoate | cytosol | 2.6.1.48 | - | -
SDPTA: succinyldiaminopimelate transaminase | 2-Oxoglutarate + N-Succinyl-LL-2,6-diaminoheptanedioate ⇌ L-glutamate + N-Succinyl-2-L-amino-6-oxoheptanedioate | cytosol | 2.6.1.17 | 1005474.3.4582_8.peg | -
OXPTNDH: glutarate-semialdehyde:NAD+ oxidoreductase | Water + Nicotinamide adenine dinucleotide + 5-Oxopentanoate ⇌ Glutarate + 2 proton + Nicotinamide adenine dinucleotide - reduced | cytosol | 1.2.1.20 | - | -
GLCOAS: glutaryl-CoA synthetase | ATP + Coenzyme A + Glutarate → ADP + glutaryl-CoA(5-) + hydrogenphosphate | cytosol | 6.2.1.6 | - | -
PPRDNDH: Piperideine dehydrogenase | 2 Water + Nicotinamide adenine dinucleotide + Piperideine → 5-Aminopentanoate + proton + Nicotinamide adenine dinucleotide - reduced | cytosol | 1.5.1 | - | -
LYSR: Lysine racemase | L-lysine ⇌ D-lysine | cytosol | - | BE93_RS00940 or BE93_RS08330 | -
DAHAM: D-2,6-Diaminohexanoic acid 5,6-aminomutase | D-lysine ⇌ 2,5-Diaminohexanoate | cytosol | - | WP_000045277.1 | -
4HTHDS: 4-hydroxy-tetrahydrodipicolinate synthase | L-Aspartate 4-semialdehyde + Pyruvate ⇌ 4-hydroxy-tetrahydrodipicolinate + Water + proton | cytosol | - | 1005474.3.3673.peg | -
4HTHDR: 4-hydroxy-tetrahydrodipicolinate reductase | 4-hydroxy-tetrahydrodipicolinate + proton + Nicotinamide adenine dinucleotide - reduced ⇌ Water + Nicotinamide adenine dinucleotide + 2,3,4,5-Tetrahydrodipicolinate | cytosol | - | 1005474.3.539.peg | -
THDPS: tetrahydrodipicolinate succinylase | Water + Succinyl-CoA + 2,3,4,5-Tetrahydrodipicolinate → Coenzyme A + N-Succinyl-2-L-amino-6-oxoheptanedioate | cytosol | 2.3.1.117 | 1005474.3.680.peg | -
DAPDA: N-acetyl-L,L-diaminopimelate deacetylase | Water + N6-Acetyl-LL-2,6-diaminoheptanedioate ⇌ LL-2,6-Diaminoheptanedioate + Acetate | cytosol | 3.5.1.47 | 1005474.3.5142_17.peg | -
DAPE: diaminopimelate epimerase | LL-2,6-Diaminoheptanedioate ⇌ meso-2,6-Diaminoheptanedioate | cytosol | 5.1.1.7 | BE93_RS01115 or WP_001160654.1 | -
DAPDC: diaminopimelate decarboxylase | meso-2,6-Diaminoheptanedioate + proton → Carbon dioxide + L-lysine | cytosol | 4.1.1.20 | 1005474.3.3360_21.peg | -
HMR_6975: HMR 6975 | S-Adenosyl-L-methionine + Peptidyl-L-lysine → Protein N6-Methyl-L-Lysine + S-Adenosyl-L-homocysteine | cytosol | 2.1.1.43 | BE93_RS08855 | -
HMR_6976: S-Adenosyl-L-Methionine:Cytochrome-C-L-Lysine N6-Methyltransferase | Protein N6-Methyl-L-Lysine + S-Adenosyl-L-methionine → Protein N6,N6-dimethyl-L-lysine + S-Adenosyl-L-homocysteine | cytosol | 2.1.1.43 | BE93_RS08855 | -
SDPDS: succinyl-diaminopimelate desuccinylase | Water + N-Succinyl-LL-2,6-diaminoheptanedioate → LL-2,6-Diaminoheptanedioate + Succinate | cytosol | 3.5.1.18 | 1005474.3.3666.peg | -